One subsystem of draft (petemeng/metagenomics-best-practices), a genome-scale metabolic model of an organism or community that the file does not name: 3 reactions and 3 genes.
The model file names no subsystems; reactions are grouped by the subsystem or pathway that their identifiers have in BiGG, VMH, KEGG or MetaCyc, so a group may be only a fragment of its pathway.

reaction | equation | compartment | EC | gene rule | PMID
Cytochrome-c oxidase (2 protons translocated) periplasm | 2 Ferrocytochrome C [cytosol] + 4 H+ [cytosol] + 0.5 O2 [cytosol] → 2 Ferricytochrome c [cytosol] + H2O [cytosol] + 2 H+ [periplasm] | several | 1.9.3.1 | TRUNC_070__k141_21507_26 and TRUNC_070__k141_21507_27 | -
Cytochrome b Cytochrome c electron transfer | Ferricytochrome c + Ferrocytochrome c C42H53FeN8O6S2 ⇌ Ferricytochrome b + Ferrocytochrome C | cytosol | - | TRUNC_070__k141_10972_30 | -
Cytochrome b Menaquinone oxidoreductase | 2 Ferricytochrome b [cytosol] + Menaquinol 8 [cytosol] → 2 Ferrocytochrome c C42H53FeN8O6S2 [cytosol] + 2 H+ [periplasm] + Menaquinone 8 [cytosol] | several | - | - | -

Subsystem: Energy Metabolism